photoautotrophy (WiFuchs/cvmax): Reactions with no subsystem (part 5 of 6)
Organism: an organism or community that the file does not name
573 reactions and 361 genes.

reaction | equation | compartment | EC | gene rule | PMID
D-serine dehydrase | ser-D → Ammonium + Pyruvate | cytoplasm | - | maker_Scaffold_732-augustus-gene-0.46 or maker_Scaffold_221-snap-gene-0.95 | -
L-serine hydro-lyase; Cystathionine beta-synthase | L-Homocysteine + L-Serine → L-Cystathionine + H2O | chloroplast | - | maker_Scaffold_732-augustus-gene-0.46 | -
L-cystathionine cysteine-lyase | L-Cystathionine + H2O → 2-Oxobutanoate + L-Cysteine + Ammonium | chloroplast | - | maker_Scaffold_732-augustus-gene-0.46 | -
acetolactate synthase, 2-Aceto-2-hydroxybutanoate forming | 2-(alpha-Hydroxyethyl)thiamine diphosphate + 2-Oxobutanoate → (S)-2-Aceto-2-hydroxybutanoate + Thiamine diphosphate | chloroplast | - | (maker_Scaffold_65-augustus-gene-0.278 and maker_Scaffold_2223-augustus-gene-0.15) or (maker_Scaffold_65-augustus-gene-0.278 and maker_Scaffold_93-snap-gene-0.57) or (maker_Scaffold_65-augustus-gene-0.278 and snap_masked_Scaffold_2223-abinit-gene-0.12) | -
3-Mercaptopyruvate:cyanide sulfurtransferase | Mercaptopyruvate + sul → H+ + Pyruvate + Thiosulfate | mitochondrion | - | maker_Scaffold_1164-augustus-gene-0.62 | -
methylmalonate:CoA ligase (AMP-forming) | ATP + CoA + Methylmalonate → AMP + Diphosphate + mmcoa-R | mitochondrion | - | genemark_Scaffold_805-abinit-gene-0.24 | -
Methylmalonyl-CoA epimerase | mmcoa-R ⇌ mmcoa-S | mitochondrion | - | maker_Scaffold_127-snap-gene-0.85 | -
L-Arginine amidinohydrolase | L-Arginine + H+ + H2O → L-Ornithine + Urea | cytoplasm | - | - | -
Urea amidohydrolase | H+ + H2O + Urea → CO2 + 2 Ammonium | cytoplasm | - | - | -
aminobutyraldehyde dehydrogenase | 4-Aminobutanal + H2O + NAD+ → 4-Aminobutanoate + 2 H+ + NADH | mitochondrion | - | maker_Scaffold_1569-snap-gene-0.37 | -
L-Phenylalanine:oxygen oxidoreductase (deaminating) | H2O + O2 + L-Phenylalanine → Hydrogen peroxide + Ammonium + Phenylpyruvate | chloroplast | - | maker_Scaffold_65-snap-gene-0.312 | -
L-Tyrosine:oxygen oxidoreductase (deaminating) | H2O + O2 + L-Tyrosine → 3-(4-Hydroxyphenyl)pyruvate + Hydrogen peroxide + Ammonium | chloroplast | - | maker_Scaffold_65-snap-gene-0.312 | -
L-ascorbate peroxidase | Ascorbate + Hydrogen peroxide → Dehydroascorbate + 2 H2O | thylakoid | - | maker_Scaffold_556-augustus-gene-0.48 | -
stachyose galactohydrolase, cytosol | H2O + stc → D-Galactose + Raffinose | cytoplasm | - | augustus_masked_Scaffold_151-abinit-gene-0.1 or maker_Scaffold_78-snap-gene-0.313 | -
galactose oxidase | D-Galactose + O2 → Hydrogen peroxide + galctn-D | cytoplasm | - | maker_Scaffold_76-augustus-gene-0.239 | -
raffinose galactohydrolase, cytosol | H2O + Raffinose → D-Galactose + Sucrose | cytoplasm | - | augustus_masked_Scaffold_151-abinit-gene-0.1 or maker_Scaffold_78-snap-gene-0.313 | -
raffinose fructohydrolase | H2O + Raffinose → beta-D-fructose + melib | cytoplasm | - | genemark_Scaffold_1826-abinit-gene-0.6 | -
melibiose galactohydrolase (glc-A), cytosol | H2O + melib → D-Galactose + alpha-D-glucose | cytoplasm | - | augustus_masked_Scaffold_151-abinit-gene-0.1 or maker_Scaffold_78-snap-gene-0.313 | -
melibiose galactohydrolase (glc-B), cytosol | H2O + melib → D-Galactose + beta-D-glucose | cytoplasm | - | augustus_masked_Scaffold_151-abinit-gene-0.1 or maker_Scaffold_78-snap-gene-0.313 | -
Glucokinase/hexokinase (glc-B) | ATP + beta-D-glucose → ADP + beta-D-glucose 6-phosphate + H+ | cytoplasm | - | maker_Scaffold_772-augustus-gene-0.100 | -
glucose-6-phosphate isomerase (g6p-B) | beta-D-glucose 6-phosphate ⇌ beta-D-Fructose 6-phosphate | cytoplasm | - | maker_Scaffold_1569-augustus-gene-0.34 | -
phosphofructokinase, cytosol | ATP + beta-D-Fructose 6-phosphate → ADP + beta-D-Fructose 1,6-bisphosphate + H+ | cytoplasm | - | maker_Scaffold_145-snap-gene-0.55 | -
fructose-bisphosphate aldolase, cytosol | beta-D-Fructose 1,6-bisphosphate → Dihydroxyacetone phosphate + D-glyceraldehyde 3-phosphate | cytoplasm | - | genemark_Scaffold_470-abinit-gene-0.19 or maker_Scaffold_225-augustus-gene-0.192 | - Closed in the default model.
triosephosphate isomerase, cytosol | Dihydroxyacetone phosphate → D-glyceraldehyde 3-phosphate | cytoplasm | - | maker_Scaffold_522-augustus-gene-0.34 | - Closed in the default model.
Glycerate dehydrogenase, chloroplast | Glyoxylate + H+ + NADH → Glycolate + NAD+ | chloroplast | - | maker_Scaffold_145-augustus-gene-0.53 | -
Glycerate dehydrogenase, chloroplast | H+ + NADH + hpyr → (R)-Glycerate + NAD+ | chloroplast | - | maker_Scaffold_145-augustus-gene-0.53 | -
FAD diphosphatase | FAD + H2O ⇌ AMP + FMN + 3 H+ | cytoplasm | - | maker_Scaffold_44-augustus-gene-0.186 | -
riboflavin-5-phosphate phosphohydrolase (acid optimum) | FMN + H2O → Phosphate + Riboflavin | cytoplasm | - | maker_Scaffold_354-augustus-gene-0.71 | -
ATP:riboflavin 5'-phosphotransferase | ATP + Riboflavin → ADP + FMN + H+ | cytoplasm | - | maker_Scaffold_1118-augustus-gene-0.18 | -
D-glucitol:NAD+ 2-oxidoreductase | NAD+ + D-Sorbitol → beta-D-fructose + H+ + NADH | chloroplast | - | maker_Scaffold_368-snap-gene-0.44 | -
3-O-alpha-D-galactosyl-1D-myo-inositol galactohydrolase, cytosol | 1-alpha-D-Galactosyl-myo-inositol + H2O → D-Galactose + myo-Inositol | cytoplasm | - | augustus_masked_Scaffold_151-abinit-gene-0.1 or maker_Scaffold_78-snap-gene-0.313 | -
myo-Inositol:oxygen oxidoreductase | myo-Inositol + O2 → D-Glucuronate + H+ + H2O | cytoplasm | - | augustus_masked_Scaffold_78-abinit-gene-0.10 | -
stachyose fructohydrolase | H2O + stc → beta-D-fructose + mnt | cytoplasm | - | genemark_Scaffold_1826-abinit-gene-0.6 | -
manninotriose galactohydrolase, cytosol | H2O + mnt → D-Galactose + melib | cytoplasm | - | augustus_masked_Scaffold_151-abinit-gene-0.1 or maker_Scaffold_78-snap-gene-0.313 | -
ADP:ATP adenylyltransferase | ADP + ATP + H+ → Phosphate + ap4a | cytoplasm | - | - | -
bis(5-nucleosyl)-tetraphosphatase (symmetrical) | H2O + ap4a → 2 ADP + 2 H+ | cytoplasm | - | - | -
bis(5-adenosyl)-triphosphatase | H2O + apppa → ADP + AMP + 2 H+ | cytoplasm | - | snap_masked_Scaffold_346-abinit-gene-0.76 | -
phosphatidate phosphatase (16:0/18:1(11z)), chloroplast | H2O + 1-hexadecanoyl,2-(11Z)-octadecenoyl-sn-glycerol 3-phosphate → Phosphate + 1,2-Diacyl-sn-glycerol (1-hexadecanoyl,2-(11Z)-octadecenoyl, 16:0/18:1(11Z)) | chloroplast | - | maker_Scaffold_1521-augustus-gene-0.24 or maker_Scaffold_1571-augustus-gene-0.57 | -
4-amino-2-methyl-5-phosphomethylpyrimidine synthetase (S-Adenosyl-L-methionine using) | 5-amino-1-(5-phospho-D-ribosyl)imidazole + S-Adenosyl-L-methionine → Formate + 2 H+ + L-Methionine + Carbon monoxide + 5-Deoxyadenosine + 4-Amino-2-methyl-5-phosphomethylpyrimidine | chloroplast | - | maker_Scaffold_1050-augustus-gene-0.33 | -
malonyl-[acyl-carrier protein] O-methyltransferase | S-Adenosyl-L-methionine + Malonyl-[acyl-carrier protein] → S-Adenosyl-L-homocysteine + H+ + Malonyl-[acyl-carrier protein] methyl ester | chloroplast | - | maker_Scaffold_1276-snap-gene-0.44 | -
malonyl-[acyl-carrier protein]-methyl-ester:malonyl-[acyl-carrier protein] C-acyltransferase | Malonyl-[acyl-carrier protein] + Malonyl-[acyl-carrier protein] methyl ester → acyl carrier protein + CO2 + 3-Ketoglutaryl-[acyl-carrier protein] methyl ester | chloroplast | - | genemark_Scaffold_2003-abinit-gene-0.4 or maker_Scaffold_805-augustus-gene-0.126 or maker_Scaffold_3095-snap-gene-0.8 | -
3-hydroxyglutaryl-[acp]-methyl-ester:NADP+ oxidoreductase | H+ + NADPH + 3-Ketoglutaryl-[acyl-carrier protein] methyl ester → NADP+ + 3-Hydroxyglutaryl-[acyl-carrier protein] methyl ester | chloroplast | - | maker_Scaffold_945-augustus-gene-0.41 or maker_Scaffold_102-augustus-gene-0.32 | -
3-hydroxyglutaryl-[acp]-methyl-ester hydro-lyase | 3-Hydroxyglutaryl-[acyl-carrier protein] methyl ester → H2O + Enoylglutaryl-[acyl-carrier protein] methyl ester | chloroplast | - | genemark_Scaffold_793-abinit-gene-0.10 | -
glutaryl-[acp]-methyl-ester:NADP+ oxidoreductase | H+ + NADPH + Enoylglutaryl-[acyl-carrier protein] methyl ester → NADP+ + Glutaryl-[acyl-carrier protein] methyl ester | chloroplast | - | maker_Scaffold_224-augustus-gene-0.64 | -
glutaryl-[acp]-methyl-ester:malonyl-[acyl-carrier protein] C-acyltransferase (decarboxylating) | Malonyl-[acyl-carrier protein] + Glutaryl-[acyl-carrier protein] methyl ester → acyl carrier protein + CO2 + 3-Ketopimeloyl-[acyl-carrier protein] methyl ester | chloroplast | - | genemark_Scaffold_2003-abinit-gene-0.4 or maker_Scaffold_805-augustus-gene-0.126 or maker_Scaffold_3095-snap-gene-0.8 | -
3-hydroxypimeloyl-[acp]-methyl-ester:NADP+ oxidoreductase | H+ + NADPH + 3-Ketopimeloyl-[acyl-carrier protein] methyl ester → NADP+ + 3-Hydroxypimeloyl-[acyl-carrier protein] methyl ester | chloroplast | - | maker_Scaffold_945-augustus-gene-0.41 or maker_Scaffold_102-augustus-gene-0.32 | -
3-hydroxypimeloyl-[acp]-methyl-ester hydro-lyase | 3-Hydroxypimeloyl-[acyl-carrier protein] methyl ester → H2O + Enoylpimeloyl-[acyl-carrier protein] methyl ester | chloroplast | - | genemark_Scaffold_793-abinit-gene-0.10 | -
pimelyl-[acyl-carrier protein]-methyl-ester:NADP+ oxidoreductase | H+ + NADPH + Enoylpimeloyl-[acyl-carrier protein] methyl ester → NADP+ + Pimeloyl-[acyl-carrier protein] methyl ester | chloroplast | - | maker_Scaffold_224-augustus-gene-0.64 | -
pimeloyl-[acyl-carrier protein]-methyl-ester hydrolase | H2O + Pimeloyl-[acyl-carrier protein] methyl ester → Pimeloyl-[acyl-carrier protein] + Methanol | chloroplast | - | - | -
lipoic acid synthetase (octanoyl-ACP) | 2 S-Adenosyl-L-methionine + 2 Reduced ferredoxin + Octanoyl-ACP (n-C8:0ACP) + 2 Sulfur → 2 Oxidized ferredoxin + 2 L-Methionine + 2 5-Deoxyadenosine + Lipoyl-[acyl carrier protein] | chloroplast | - | maker_Scaffold_526-snap-gene-0.53 | -
lipoyl(octanoyl) transferase (protein N6-octanoyltransferase) | Lipoyl-[acyl carrier protein] + Apoprotein → acyl carrier protein + Protein N6-(lipoyl)lysine | chloroplast | - | genemark_Scaffold_1280-abinit-gene-0.38 | -
lipoyl(octanoyl) transferase (protein N6-lipoyltransferase) | Octanoyl-ACP (n-C8:0ACP) + Apoprotein → acyl carrier protein + Protein N6-(octanoyl)lysine | chloroplast | - | genemark_Scaffold_1280-abinit-gene-0.38 | -
lipoic acid synthetase (protein N6-(octanoyl)lysine) | 2 S-Adenosyl-L-methionine + 2 Reduced ferredoxin + 2 Sulfur + Protein N6-(octanoyl)lysine → 2 Oxidized ferredoxin + 2 L-Methionine + 2 5-Deoxyadenosine + Protein N6-(lipoyl)lysine | chloroplast | - | maker_Scaffold_526-snap-gene-0.53 | -
isochorismate synthase | chorismate ⇌ Isochorismate | chloroplast | - | GL433836.1.246 | -
2-Succinyl-5-enolpyruvyl-6-hydroxy-3-cyclohexene-1-carboxylate synthase | 2-Oxoglutarate + H+ + Isochorismate → CO2 + 2-Succinyl-5-enolpyruvyl-6-hydroxy-3-cyclohexene-1-carboxylate | chloroplast | - | GL433836.1.246 | -
2-succinyl-6-hydroxy-2,4-cyclohexadiene-1-carboxylate synthase | 2-Succinyl-5-enolpyruvyl-6-hydroxy-3-cyclohexene-1-carboxylate → Pyruvate + (1R,6R)-2-Succinyl-6-hydroxy-2,4-cyclohexadiene-1-carboxylate | chloroplast | - | GL433836.1.246 | -
2-succinyl-6-hydroxy-2,4-cyclohexadiene-1-carboxylate synthase | (1R,6R)-2-Succinyl-6-hydroxy-2,4-cyclohexadiene-1-carboxylate → H2O + o-Succinylbenzoate | chloroplast | - | GL433836.1.246 | -
o-succinylbenzoate-CoA ligase | ATP + CoA + o-Succinylbenzoate → AMP + H+ + Diphosphate + O-Succinylbenzoyl-CoA | chloroplast | - | maker_Scaffold_89-snap-gene-0.168 | -
naphthoate synthase | O-Succinylbenzoyl-CoA → CoA + 1,4-Dihydroxy-2-naphthoate | chloroplast | - | GL433858.1.123 | -
1,4-dihydroxy-2-naphthoate octaprenyltransferase | 1,4-Dihydroxy-2-naphthoate + all-trans-Octaprenyl diphosphate → CO2 + Diphosphate + 2-Demethylmenaquinol 8 | chloroplast | - | maker_Scaffold_810-augustus-gene-0.28 | -
S-adenosylmethione:2-demthylmenaquinole methyltransferase (menaquinone 8) | S-Adenosyl-L-methionine + 2-Demethylmenaquinol 8 → S-Adenosyl-L-homocysteine + H+ + Menaquinol 8 | chloroplast | - | maker_Scaffold_526-augustus-gene-0.52 | -
all-trans-nonaprenyl-diphosphate synthase (geranyl diphosphate) | Geranyl diphosphate + 7 Isopentenyl diphosphate → 7 H+ + 7 Diphosphate + all-trans-Nonaprenyl diphosphate | chloroplast | - | maker_Scaffold_685-augustus-gene-0.118 | -
octaprenyl pyrophosphate synthase | trans,trans-Farnesyl diphosphate + 5 Isopentenyl diphosphate → 5 H+ + 5 Diphosphate + all-trans-Octaprenyl diphosphate | chloroplast | - | maker_Scaffold_685-augustus-gene-0.118 or maker_Scaffold_439-augustus-gene-0.170 or genemark_Scaffold_1696-abinit-gene-0.4 | -
hydroxybenzoate octaprenyltransferase | all-trans-Octaprenyl diphosphate + 4-Hydroxybenzoate → H+ + Diphosphate + 3-Octaprenyl-4-hydroxybenzoate | chloroplast | - | maker_Scaffold_593-snap-gene-0.109 | -
octaprenyldihydroxybenzoate synthesis | O2 + 2 3-Octaprenyl-4-hydroxybenzoate → 2 3-Octaprenyl-4,5-dihydroxybenzoate | chloroplast | - | - | -
octaprenyldihydroxybenzoate methyltransferase | S-Adenosyl-L-methionine + 3-Octaprenyl-4,5-dihydroxybenzoate → S-Adenosyl-L-homocysteine + H+ + 3-Octaprenyl-4-hydroxy-5-methoxybenzoate | chloroplast | - | genemark_Scaffold_1298-abinit-gene-0.10 | -
octaprenylhydroxymethoxybenzoate carboxy-lyase | H+ + 3-Octaprenyl-4-hydroxy-5-methoxybenzoate → CO2 + 2-Octaprenyl-6-methoxyphenol | chloroplast | - | - | -
2-octaprenyl-6-methoxyphenol hydroxylase | 0.5 O2 + 2-Octaprenyl-6-methoxyphenol → 2-Octaprenyl-6-methoxy-1,4-benzoquinol | chloroplast | - | maker_Scaffold_11-snap-gene-0.47 | -
2-octaprenyl-6-methoxy-benzoquinol methylase | S-Adenosyl-L-methionine + 2-Octaprenyl-6-methoxy-1,4-benzoquinol → S-Adenosyl-L-homocysteine + H+ + 2-Octaprenyl-3-methyl-6-methoxy- 1,4-benzoquinol | chloroplast | - | maker_Scaffold_1482-snap-gene-0.15 | -
2-octaprenyl-3-methyl-6-methoxy-1,4-benzoquinol hydroxylase | H+ + NADPH + O2 + 2-Octaprenyl-3-methyl-6-methoxy- 1,4-benzoquinol → H2O + NADP+ + 2-Octaprenyl-3-methyl-5-hydroxy-6-methoxy-1,4-benzoquinol | chloroplast | - | genemark_Scaffold_1790-abinit-gene-0.3 | -
3-dimethylubiquinonol 3-methyltransferase | S-Adenosyl-L-methionine + 2-Octaprenyl-3-methyl-5-hydroxy-6-methoxy-1,4-benzoquinol → S-Adenosyl-L-homocysteine + H+ + Ubiquinol-8 | chloroplast | - | genemark_Scaffold_1298-abinit-gene-0.10 | -
chorismate pyruvate lyase | chorismate → Pyruvate + 4-Hydroxybenzoate | chloroplast | - | maker_Scaffold_149-augustus-gene-0.134 | -
9-cis-violaxanthin synthesis | Violaxanthin → 9-cis-violaxanthin | cytoplasm | - | - | -
9-cis-violaxanthin dioxygenase | O2 + 9-cis-violaxanthin → Xanthoxin + C25-Epoxy-apo-aldehyde | cytoplasm | - | maker_Scaffold_64-snap-gene-0.292 | -
xanthoxin dehydrogenase | NAD+ + Xanthoxin → H+ + NADH + Abscisic aldehyde | cytoplasm | - | genemark_Scaffold_1863-abinit-gene-0.6 | -
abscisic-aldehyde oxidase | H2O + O2 + Abscisic aldehyde → H+ + Hydrogen peroxide + Abscisate | cytoplasm | - | - | -
24-Methylenelophenol synthesis | 4alpha-Methylfecosterol → 24-Methylenelophenol | cytoplasm | - | maker_Scaffold_459-snap-gene-0.192 or augustus_masked_Scaffold_234-abinit-gene-0.31 | -
24-Methylenelophenol oxidase | H2O + 24-Methylenelophenol → Episterol + Methanol | cytoplasm | - | maker_Scaffold_76-augustus-gene-0.253 or maker_Scaffold_474-augustus-gene-0.106 | -
episterol oxidase | NAD+ + Episterol → H+ + NADH + 5-Dehydroepisterol | cytoplasm | - | maker_Scaffold_474-augustus-gene-0.106 | -
5-Dehydroepisterol reductase | H+ + NADH + 5-Dehydroepisterol → NAD+ + 24-Methylenecholesterol | cytoplasm | - | maker_Scaffold_1237-snap-gene-0.34 | -
Delta5-3-ketosteroid isomerase | Campesterol → Campest-4-en-3beta-ol | cytoplasm | - | - | -
3-beta-hydroxysteroid dehydrogenase | NAD+ + Campest-4-en-3beta-ol → H+ + NADH + Campest-4-en-3-one | cytoplasm | - | - | -
5alpha-campestan-3-one:NADP+ delta4-oxidoreductase | H+ + NADPH + Campest-4-en-3-one → NADP+ + 5alpha-Campestan-3-one | cytoplasm | - | augustus_masked_Scaffold_255-abinit-gene-0.9 | -
campestanol synthesis | H+ + NADH + 5alpha-Campestan-3-one → NAD+ + Campestanol | cytoplasm | - | - | -
campestanol hydroxylase | H+ + NADPH + O2 + Campestanol → H2O + NADP+ + 6alpha-Hydroxycampestanol | cytoplasm | - | - | -
6alpha-hydroxycampestanol dehydrogenase | NAD+ + 6alpha-Hydroxycampestanol → H+ + NADH + 6-Oxocampestanol | cytoplasm | - | - | -
6-oxocampestanol,NADPH:brassinosteroid C22alpha-hydroxylase | H+ + NADPH + O2 + 6-Oxocampestanol → H2O + NADP+ + Cathasterone | cytoplasm | - | maker_Scaffold_1130-augustus-gene-0.26 | -
cathasterone:brassinosteroid C23alpha-hydroxylase | H+ + NADPH + O2 + Cathasterone → H2O + NADP+ + Teasterone | cytoplasm | - | maker_Scaffold_830-augustus-gene-0.41 | -
teasterone:brassinosteroid C3-oxidoreductase | NAD+ + Teasterone → H+ + NADH + 3-Dehydroteasterone | cytoplasm | - | maker_Scaffold_648-augustus-gene-0.90 or augustus_masked_Scaffold_777-abinit-gene-0.7 | -
linoleate 13S-lipoxygenase | alpha-Linolenic acid, C18:3, n-3 + O2 → (9Z,11E,15Z)-(13S)-Hydroperoxyoctadeca-9,11,15-trienoate | cytoplasm | - | GL433835.1.92 | -
(9Z,11E,15Z)-(13S)-hydroperoxyoctadeca-9,11,15-trienoate 12,13-hydro-lyase | (9Z,11E,15Z)-(13S)-Hydroperoxyoctadeca-9,11,15-trienoate → H2O + (9Z,15Z)-(13S)-12,13-Epoxyoctadeca-9,11,15-trienoate | cytoplasm | - | maker_Scaffold_1389-augustus-gene-0.53 | -
(9Z)-(13S)-12,13-Epoxyoctadeca-9,11,15-trienoate isomerase | (9Z,15Z)-(13S)-12,13-Epoxyoctadeca-9,11,15-trienoate → (15Z)-12-Oxophyto-10,15-dienoate | cytoplasm | - | - | -
12-oxophytodienoic acid reductase | H+ + NADPH + (15Z)-12-Oxophyto-10,15-dienoate → NADP+ + 8-[(1R,2R)-3-Oxo-2-{(Z)-pent-2-enyl}cyclopentyl]octanoate | cytoplasm | - | maker_Scaffold_17-augustus-gene-0.42 | -
OPC-8:0 CoA ligase | ATP + CoA + 8-[(1R,2R)-3-Oxo-2-{(Z)-pent-2-enyl}cyclopentyl]octanoate → AMP + Diphosphate + OPC8-CoA | cytoplasm | - | maker_Scaffold_198-augustus-gene-0.150 | -
OPC-8:0 CoA:oxygen 2-oxidoreductase | FAD + OPC8-CoA → FADH2 + trans-2-Enoyl-OPC8-CoA | cytoplasm | - | maker_Scaffold_149-augustus-gene-0.129 or genemark_Scaffold_2362-abinit-gene-0.3 or genemark_Scaffold_97-abinit-gene-0.20 or maker_Scaffold_58-augustus-gene-0.54 or maker_Scaffold_245-augustus-gene-0.27 or genemark_Scaffold_1220-abinit-gene-0.13 | -
trans-2-enoyl-OPC-8:0 CoA hydratase | H2O + trans-2-Enoyl-OPC8-CoA → 3-Hydroxy-OPC8-CoA | cytoplasm | - | maker_Scaffold_1108-snap-gene-0.33 | -
3-hydroxy-OPC-8:0 CoA dehydrogenase | NAD+ + 3-Hydroxy-OPC8-CoA → H+ + NADH + 3-Oxo-OPC8-CoA | cytoplasm | - | maker_Scaffold_1108-snap-gene-0.33 | -
OPC-6:0 CoA:acetyl-CoA acyltransferase | CoA + 3-Oxo-OPC8-CoA → Acetyl-CoA + OPC6-CoA | cytoplasm | - | maker_Scaffold_53-snap-gene-0.110 | -
OPC-6:0 CoA:oxygen 2-oxidoreductase | FAD + OPC6-CoA → FADH2 + trans-2-Enoyl-OPC6-CoA | cytoplasm | - | maker_Scaffold_149-augustus-gene-0.129 or genemark_Scaffold_2362-abinit-gene-0.3 or genemark_Scaffold_97-abinit-gene-0.20 or maker_Scaffold_58-augustus-gene-0.54 or maker_Scaffold_245-augustus-gene-0.27 or genemark_Scaffold_1220-abinit-gene-0.13 | -
trans-2-enoyl-OPC-6:0 CoA hydratase | H2O + trans-2-Enoyl-OPC6-CoA → 3-Hydroxy-OPC6-CoA | cytoplasm | - | maker_Scaffold_1108-snap-gene-0.33 | -
3-hydroxy-OPC-6:0 CoA dehydrogenase | NAD+ + 3-Hydroxy-OPC6-CoA → H+ + NADH + 3-Oxo-OPC6-CoA | cytoplasm | - | maker_Scaffold_1108-snap-gene-0.33 | -
OPC-4:0 CoA:acetyl-CoA acyltransferase | CoA + 3-Oxo-OPC6-CoA → Acetyl-CoA + OPC4-CoA | cytoplasm | - | maker_Scaffold_53-snap-gene-0.110 | -
OPC-4:0 CoA:oxygen 2-oxidoreductase | FAD + OPC4-CoA → FADH2 + trans-2-Enoyl-OPC4-CoA | cytoplasm | - | maker_Scaffold_149-augustus-gene-0.129 or genemark_Scaffold_2362-abinit-gene-0.3 or genemark_Scaffold_97-abinit-gene-0.20 or maker_Scaffold_58-augustus-gene-0.54 or maker_Scaffold_245-augustus-gene-0.27 or genemark_Scaffold_1220-abinit-gene-0.13 | -
trans-2-enoyl-OPC-4:0 CoA hydratase | H2O + trans-2-Enoyl-OPC4-CoA → 3-Hydroxy-OPC4-CoA | cytoplasm | - | maker_Scaffold_1108-snap-gene-0.33 | -
3-hydroxy-OPC-4:0 CoA dehydrogenase | NAD+ + 3-Hydroxy-OPC4-CoA → H+ + NADH + 3-Oxo-OPC4-CoA | cytoplasm | - | maker_Scaffold_1108-snap-gene-0.33 | -
(+)-7-isojasmonic acid CoA:acetyl-CoA acyltransferase | CoA + 3-Oxo-OPC4-CoA → Acetyl-CoA + (+)-7-Isojasmonic acid CoA | cytoplasm | - | maker_Scaffold_53-snap-gene-0.110 | -
(+)-7-isojasmonic acid synthesis | H2O + (+)-7-Isojasmonic acid CoA → CoA + (+)-7-Isojasmonic acid | cytoplasm | - | - | -
(-)-Jasmonic acid isomerase | (+)-7-Isojasmonic acid → (-)-Jasmonic acid | cytoplasm | - | - | -
trans-4-Hydroxy-L-proline:NADP+ 5-oxidoreductase | trans-4-Hydroxy-L-proline (protein-linked) + NADP+ → 2 H+ + NADPH + 1-pyrroline-5-carboxylate | cytoplasm | - | maker_Scaffold_609-augustus-gene-0.65 | -
L 1 pyrroline 3 hydroxy 5 carboxylate dehydrogenase | 2 H2O + NAD+ + 1-pyrroline-5-carboxylate → H+ + NADH + L-erythro-4-Hydroxyglutamate | cytoplasm | - | maker_Scaffold_1946-augustus-gene-0.22 | -
L 1 pyrroline 3 hydroxy 5 carboxylate dehydrogenase | 2 H2O + NADP+ + 1-pyrroline-5-carboxylate → H+ + NADPH + L-erythro-4-Hydroxyglutamate | cytoplasm | - | maker_Scaffold_1946-augustus-gene-0.22 | -
L 1 Pyrroline 3 hydroxy 5 carboxylate spontaneous conversion to L 4 Hydroxyglutamate semialdehyde | H+ + H2O + 1-pyrroline-5-carboxylate → L-4-Hydroxyglutamate semialdehyde | cytoplasm | - | - | -
L 4 hydroxyglutamate semialdehyde dehydrogenase | H2O + NAD+ + L-4-Hydroxyglutamate semialdehyde → 2 H+ + NADH + L-erythro-4-Hydroxyglutamate | cytoplasm | - | maker_Scaffold_807-snap-gene-0.107 | -
trans-4-Hydroxy-L-proline:NADP+ 5-oxidoreductase | trans-4-Hydroxy-L-proline (protein-linked) + NAD+ → 2 H+ + NADH + 1-pyrroline-5-carboxylate | cytoplasm | - | maker_Scaffold_609-augustus-gene-0.65 | -
ferrocytochrome c recycle, chloroplast | 2 Ferricytochrome c + NADH ⇌ 2 Ferrocytochrome c + H+ + NAD+ | chloroplast | - | - | -
nitrite reductase (NO-forming) | Ferrocytochrome c + 2 H+ + Nitrite → Ferricytochrome c + H2O + Nitric oxide | chloroplast | - | - | -
malate dehydrogenase (NADP+) | H+ + NADPH + Oxaloacetate → L-Malate + NADP+ | chloroplast | - | maker_Scaffold_1358-augustus-gene-0.13 | -
malate dehydrogenase, chloroplast (NADP) | L-Malate + NADP+ → H+ + NADPH + Oxaloacetate | chloroplast | - | maker_Scaffold_1358-augustus-gene-0.13 | -
glutamate synthase (ferrodoxin dependent) | 2-Oxoglutarate + 2 Reduced ferredoxin + L-Glutamine + 2 H+ → 2 Oxidized ferredoxin + 2 L-Glutamate | chloroplast | - | - | -
glutamate dehydrogenase [NAD(P)+] | L-Glutamate + H2O + NADP+ → 2-Oxoglutarate + H+ + NADPH + Ammonium | chloroplast | - | maker_Scaffold_102-augustus-gene-0.30 | -
glutamate synthase (NADPH) | 2-Oxoglutarate + L-Glutamine + H+ + NADPH → 2 L-Glutamate + NADP+ | chloroplast | - | XM_002505480.1.2 | -
branched-chain-amino-acid transaminase, glutamate forming, chloroplast | 2-Oxoglutarate + L-Leucine ⇌ 4-Methyl-2-oxopentanoate + L-Glutamate | chloroplast | - | maker_Scaffold_1306-snap-gene-0.47 | -
branched-chain-amino-acid transaminase, valine forming, chloroplast | 2-Oxoglutarate + L-Valine → 3-Methyl-2-oxobutanoate + L-Glutamate | chloroplast | - | maker_Scaffold_1306-snap-gene-0.47 | -
dihydrolipoamide dehydrogenase (E3), mitochondrial | Dihydrolipoamide + NAD+ ⇌ H+ + Lipoamide + NADH | mitochondrion | - | maker_Scaffold_1889-snap-gene-0.22 | -
3-methyl-2-oxobutanoate dehydrogenase, 2-Methyl-1-hydroxybutyl-ThPP transforming | 2-Methyl-1-hydroxybutyl-ThPP + Lipoamide → S-(2-Methylbutanoyl)-dihydrolipoamide + Thiamine diphosphate | mitochondrion | - | genemark_Scaffold_179-abinit-gene-0.24 and maker_Scaffold_814-augustus-gene-0.25 | -
dihydrolipoyllysine-residue (2-methylpropanoyl)transferase, 2-Methylbutanoyl-CoA forming | S-(2-Methylbutanoyl)-dihydrolipoamide + CoA → (S)-2-Methylbutanoyl-CoA + Dihydrolipoamide | mitochondrion | - | maker_Scaffold_635-augustus-gene-0.162 | -
2-methylacyl-coa dehydrogenase, trans-2-Methylbut-2-enoyl-CoA forming | (S)-2-Methylbutanoyl-CoA + FAD → trans-2-Methylbut-2-enoyl-CoA + FADH2 | mitochondrion | - | genemark_Scaffold_888-abinit-gene-0.47 | -
enoyl-coa hydratase, 3-Hydroxy-2-methylbutyryl-CoA forming | trans-2-Methylbut-2-enoyl-CoA + H2O → (S)-3-Hydroxy-2-methylbutyryl-CoA | mitochondrion | - | maker_Scaffold_23-augustus-gene-0.68 | -
(2S,3S)-3-hydroxy-2-methylbutanoyl-CoA:NAD+ oxidoreductase | (S)-3-Hydroxy-2-methylbutyryl-CoA + NAD+ ⇌ 2-Methyl-3-acetoacetyl-CoA + H+ + NADH | mitochondrion | - | maker_Scaffold_1108-snap-gene-0.33 or maker_Scaffold_90-augustus-gene-0.15 | -
Acetyl-CoA C-acyltransferase | 2-Methyl-3-acetoacetyl-CoA + CoA → Acetyl-CoA + Propanoyl-CoA | mitochondrion | - | maker_Scaffold_53-snap-gene-0.110 | -
Propionyl-CoA carboxylase | ATP + Bicarbonate + Propanoyl-CoA → ADP + Phosphate + mmcoa-S | mitochondrion | - | maker_Scaffold_1424-snap-gene-0.42 and maker_Scaffold_756-augustus-gene-0.65 | -
3-methyl-2-oxobutanoate dehydrogenase, 3-Methyl-2-oxopentanoate transforming | (S)-3-Methyl-2-oxopentanoate + H+ + Thiamine diphosphate → 2-Methyl-1-hydroxybutyl-ThPP + CO2 | mitochondrion | - | genemark_Scaffold_179-abinit-gene-0.24 and maker_Scaffold_814-augustus-gene-0.25 | -
3-methyl-2-oxobutanoate dehydrogenase, 4-Methyl-2-oxopentanoate transforming | 4-Methyl-2-oxopentanoate + H+ + Thiamine diphosphate → 3-Methyl-1-hydroxybutyl-ThPP + CO2 | mitochondrion | - | genemark_Scaffold_179-abinit-gene-0.24 and maker_Scaffold_814-augustus-gene-0.25 | -
3-methyl-2-oxobutanoate dehydrogenase, 3-Methyl-1-hydroxybutyl-ThPP transforming | 3-Methyl-1-hydroxybutyl-ThPP + Lipoamide → S-(3-Methylbutanoyl)-dihydrolipoamide + Thiamine diphosphate | mitochondrion | - | genemark_Scaffold_179-abinit-gene-0.24 and maker_Scaffold_814-augustus-gene-0.25 | -
dihydrolipoyllysine-residue (2-methylpropanoyl)transferase, Isovaleryl-CoA forming | S-(3-Methylbutanoyl)-dihydrolipoamide + CoA → Dihydrolipoamide + Isovaleryl-CoA | mitochondrion | - | maker_Scaffold_635-augustus-gene-0.162 | -
isovaleryl-coa dehydrogenase | FAD + Isovaleryl-CoA → 3-Methylbut-2-enoyl-CoA + FADH2 | mitochondrion | - | genemark_Scaffold_888-abinit-gene-0.47 | -
enoyl-coa hydratase, 3-Hydroxyisovaleryl-CoA forming | 3-Methylbut-2-enoyl-CoA + H2O ⇌ 3-Hydroxyisovaleryl-CoA | mitochondrion | - | maker_Scaffold_23-augustus-gene-0.68 | -
3-methyl-2-oxobutanoate dehydrogenase, 2-Methyl-1-hydroxypropyl-ThPP transforming | 2-Methyl-1-hydroxypropyl-ThPP + Lipoamide → S-(2-Methylpropanoyl)-dihydrolipoamide + Thiamine diphosphate | mitochondrion | - | genemark_Scaffold_179-abinit-gene-0.24 and maker_Scaffold_814-augustus-gene-0.25 | -
dihydrolipoyllysine-residue (2-methylpropanoyl)transferase, Isobutyryl-CoA forming | S-(2-Methylpropanoyl)-dihydrolipoamide + CoA → Dihydrolipoamide + Isobutyryl-CoA | mitochondrion | - | maker_Scaffold_635-augustus-gene-0.162 | -
2-methylacyl-coa dehydrogenase, 2-Methylprop-2-enoyl-CoA forming | FAD + Isobutyryl-CoA → 2-Methylprop-2-enoyl-CoA + FADH2 | mitochondrion | - | genemark_Scaffold_888-abinit-gene-0.47 | -
enoyl-coa hydratase, 3-Hydroxyisobutyryl-CoA forming | 2-Methylprop-2-enoyl-CoA + H2O → (S)-3-Hydroxyisobutyryl-CoA | mitochondrion | - | maker_Scaffold_23-augustus-gene-0.68 | -
ATP:nicotinamide-nucleotide adenylyltransferase | ATP + H+ + Nicotinate D-ribonucleotide ⇌ Deamino-NAD+ + Diphosphate | cytoplasm | - | maker_Scaffold_1202-augustus-gene-0.35 | -
nicotinate D-ribonucleotide phosphohydrolase | H2O + Nicotinate D-ribonucleotide ⇌ Nicotinate D-ribonucleoside + Phosphate | cytoplasm | - | augustus_masked_Scaffold_602-abinit-gene-0.2 or genemark_Scaffold_1268-abinit-gene-0.5 or maker_Scaffold_53-augustus-gene-0.100 | -
nicotinate D-ribonucleotide synthase (ATP) | ATP + Nicotinate D-ribonucleoside → ADP + H+ + Nicotinate D-ribonucleotide | cytoplasm | - | maker_Scaffold_2565-augustus-gene-0.12 | -
nicotinate-nucleotide---dimethylbenzimidazole phosphoribosyltransferase | 5,6-Dimethylbenzimidazole + Nicotinate D-ribonucleotide → N1-(5-Phospho-alpha-D-ribosyl)-5,6-dimethylbenzimidazole + H+ + Nicotinate | cytoplasm | - | - | -
alpha-ribazole synthase | N1-(5-Phospho-alpha-D-ribosyl)-5,6-dimethylbenzimidazole + H2O → Phosphate + N1-(alpha-D-ribosyl)-5,6-dimethylbenzimidazole | cytoplasm | - | - | -
ATP:adenylylsulfate 3'-phosphotransferase | Adenosine 5'-phosphosulfate + ATP → ADP + H+ + 3'-Phosphoadenylyl sulfate | cytoplasm | - | augustus_masked_Scaffold_2722-abinit-gene-0.0 | -
sulfate adenylyltransferase | ATP + H+ + Sulfate → Adenosine 5'-phosphosulfate + Diphosphate | cytoplasm | - | genemark_Scaffold_963-abinit-gene-0.1 or maker_Scaffold_465-augustus-gene-0.66 | -
APS:ATP adenylyltransferase | Adenosine 5'-phosphosulfate + ATP → Sulfate + ap4a | cytoplasm | - | - | -
diacylglycerol kinase (n-C16:0) | ATP + 1,2-Diacyl-sn-glycerol (dihexadecanoyl, n-C16:0) → ADP + H+ + 1,2-dihexadecanoyl-sn-glycerol 3-phosphate | cytoplasm | - | maker_Scaffold_1614-snap-gene-0.26 or maker_Scaffold_1527-augustus-gene-0.24 | -
phosphatidate phosphatase (n-C16:0) | H2O + 1,2-dihexadecanoyl-sn-glycerol 3-phosphate → Phosphate + 1,2-Diacyl-sn-glycerol (dihexadecanoyl, n-C16:0) | cytoplasm | - | maker_Scaffold_1521-augustus-gene-0.24 or maker_Scaffold_1571-augustus-gene-0.57 | -
diacylglycerol kinase (18:1(11z)/16:0) | ATP + 1,2-Diacyl-sn-glycerol (1-(11Z)-octadecenoyl,2-hexadecanoyl, 18:1(11Z)/16:0) → ADP + H+ + 1-(11Z)-octadecenoyl,2-hexadecanoyl-sn-glycerol 3-phosphate | cytoplasm | - | maker_Scaffold_1614-snap-gene-0.26 or maker_Scaffold_1527-augustus-gene-0.24 | -
phosphatidate phosphatase (18:1(11z)/16:0) | H2O + 1-(11Z)-octadecenoyl,2-hexadecanoyl-sn-glycerol 3-phosphate → Phosphate + 1,2-Diacyl-sn-glycerol (1-(11Z)-octadecenoyl,2-hexadecanoyl, 18:1(11Z)/16:0) | cytoplasm | - | maker_Scaffold_1521-augustus-gene-0.24 or maker_Scaffold_1571-augustus-gene-0.57 | -
diacylglycerol kinase (18:1(9z)/16:0) | ATP + 1,2-Diacyl-sn-glycerol (1-(9Z)-octadecenoyl,2-hexadecanoyl, 18:1(9Z)/16:0) → ADP + H+ + 1-(9Z)-octadecenoyl,2-hexadecanoyl-sn-glycerol 3-phosphate | cytoplasm | - | maker_Scaffold_1614-snap-gene-0.26 or maker_Scaffold_1527-augustus-gene-0.24 | -
phosphatidate phosphatase (18:1(9z)/16:0) | H2O + 1-(9Z)-octadecenoyl,2-hexadecanoyl-sn-glycerol 3-phosphate → Phosphate + 1,2-Diacyl-sn-glycerol (1-(9Z)-octadecenoyl,2-hexadecanoyl, 18:1(9Z)/16:0) | cytoplasm | - | maker_Scaffold_1521-augustus-gene-0.24 or maker_Scaffold_1571-augustus-gene-0.57 | -
diacylglycerol kinase (18:1(9z)/16:1(9z)) | ATP + 1,2-Diacyl-sn-glycerol (1-(9Z)-octadecenoyl,2-(9Z)-hexadecenoyl, 18:1(9Z)/16:1(9Z)) → ADP + H+ + 1-(9Z)-octadecenoyl,2-(9Z)-hexadecenoyl-sn-glycerol 3-phosphate | cytoplasm | - | maker_Scaffold_1614-snap-gene-0.26 or maker_Scaffold_1527-augustus-gene-0.24 | -
phosphatidate phosphatase (18:1(9z)/16:1(9z)) | H2O + 1-(9Z)-octadecenoyl,2-(9Z)-hexadecenoyl-sn-glycerol 3-phosphate → Phosphate + 1,2-Diacyl-sn-glycerol (1-(9Z)-octadecenoyl,2-(9Z)-hexadecenoyl, 18:1(9Z)/16:1(9Z)) | cytoplasm | - | maker_Scaffold_1521-augustus-gene-0.24 or maker_Scaffold_1571-augustus-gene-0.57 | -